KBase model GCF_000746645.1: Streptomycin biosynthesis
Organism: Acinetobacter baumannii
5 reactions and 1 gene.
The model file names no subsystems; reactions are grouped by the subsystem or pathway that their identifiers have in BiGG, VMH, KEGG or MetaCyc, so a group may be only a fragment of its pathway.

1. 1D-myo-Inositol 3-phosphate phosphohydrolase (rxn00883_c0), EC 3.1.3.25
   H2O + Inositol 3-phosphate → Phosphate + L-Inositol  (cytosol)
   Genes: IX87_RS11995

2. dTTP:alpha-D-glucose-1-phosphate thymidylyltransferase (rxn01675_c0), EC 2.7.7.24
   Glucose-1-phosphate + TTP → PPi + dTDPglucose  (cytosol)

3. dTDPglucose 4,6-hydro-lyase (rxn01997_c0), EC 4.2.1.46
   dTDPglucose → H2O + dTDP-4-oxo-6-deoxy-D-glucose  (cytosol)

4. dTDP-4-dehydro-6-deoxy-D-glucose 3,5-epimerase (rxn02000_c0), EC 5.1.3.13
   dTDP-4-oxo-6-deoxy-D-glucose → dTDP-4-oxo-L-rhamnose  (cytosol)

5. dTDP-6-deoxy-L-mannose:NADP+ 4-oxidoreductase (rxn02003_c0), EC 1.1.1.133
   NADPH + H+ + dTDP-4-oxo-L-rhamnose → NADP + dTDP-rhamnose  (cytosol)